JX_bin_8_pep (JianfengLiu1/Biohydrogen_GEMs_iMeta): ATP-driven transport
Organism: an organism or community that the file does not name
10 reactions and 10 genes.
The model file names no subsystems; reactions are grouped by the subsystem or pathway that their identifiers have in BiGG, VMH, KEGG or MetaCyc, so a group may be only a fragment of its pathway.

1. L-arginine transport via ABC system (ARGabc), EC 3.6.3.21
   L-Arginine [extracellular space] + ATP [cytosol] + H2O [cytosol] => ADP [cytosol] + L-Arginine [cytosol] + H+ [cytosol] + Phosphate [cytosol]
   Genes: JX_bin_8_GM000897 or JX_bin_8_GM000898 or JX_bin_8_GM001237 or (JX_bin_8_GM000220 and JX_bin_8_GM000896 and JX_bin_8_GM000898)

2. L-asparagine transport via ABC system (ASNabc)
   L-Asparagine [extracellular space] + ATP [cytosol] + H2O [cytosol] => ADP [cytosol] + L-Asparagine [cytosol] + H+ [cytosol] + Phosphate [cytosol]
   Genes: JX_bin_8_GM000897 or JX_bin_8_GM000898 or JX_bin_8_GM001237

3. Glycine transport via ABC system (GLYabc)
   ATP [cytosol] + Glycine [extracellular space] + H2O [cytosol] => ADP [cytosol] + Glycine [cytosol] + H+ [cytosol] + Phosphate [cytosol]
   Genes: JX_bin_8_GM000897 or JX_bin_8_GM000898 or JX_bin_8_GM001237

4. L-lysine transport via ABC system (LYSabc), EC 3.6.3.21
   ATP [cytosol] + H2O [cytosol] + L-Lysine [extracellular space] => ADP [cytosol] + H+ [cytosol] + L-Lysine [cytosol] + Phosphate [cytosol]
   Genes: JX_bin_8_GM000897 or JX_bin_8_GM000898 or JX_bin_8_GM001237

5. NAabc
   ATP [cytosol] + H2O [cytosol] + Sodium [extracellular space] => ADP [cytosol] + H+ [cytosol] + Sodium [cytosol] + Phosphate [cytosol]
   Genes: JX_bin_8_GM000355

6. PHEabc
   ATP [cytosol] + H2O [cytosol] + L-Phenylalanine [extracellular space] => ADP [cytosol] + H+ [cytosol] + L-Phenylalanine [cytosol] + Phosphate [cytosol]
   Genes: JX_bin_8_GM000897 or JX_bin_8_GM000898 or JX_bin_8_GM001237

7. L-serine transport via ABC system (SERabc)
   ATP [cytosol] + H2O [cytosol] + L-Serine [extracellular space] => ADP [cytosol] + H+ [cytosol] + Phosphate [cytosol] + L-Serine [cytosol]
   Genes: JX_bin_8_GM000897 or JX_bin_8_GM000898 or JX_bin_8_GM001237

8. L-threonine transport via ABC system (THRabc)
   ATP [cytosol] + H2O [cytosol] + L-Threonine [extracellular space] => ADP [cytosol] + H+ [cytosol] + Phosphate [cytosol] + L-Threonine [cytosol]
   Genes: JX_bin_8_GM000897 or JX_bin_8_GM000898 or JX_bin_8_GM001237 or (JX_bin_8_GM000328 and JX_bin_8_GM000329 and JX_bin_8_GM000807 and JX_bin_8_GM001657)

9. TRPabc
   ATP [cytosol] + H2O [cytosol] + L-Tryptophan [extracellular space] => ADP [cytosol] + H+ [cytosol] + Phosphate [cytosol] + L-Tryptophan [cytosol]
   Genes: JX_bin_8_GM000897 or JX_bin_8_GM000898 or JX_bin_8_GM001237

10. TYRabc
   ATP [cytosol] + H2O [cytosol] + L-Tyrosine [extracellular space] => ADP [cytosol] + H+ [cytosol] + Phosphate [cytosol] + L-Tyrosine [cytosol]
   Genes: JX_bin_8_GM000897 or JX_bin_8_GM000898 or JX_bin_8_GM001237

Genes: JX_bin_8_GM000897, JX_bin_8_GM000898, JX_bin_8_GM001237, JX_bin_8_GM000220, JX_bin_8_GM000896, JX_bin_8_GM000355, JX_bin_8_GM000328, JX_bin_8_GM000329, JX_bin_8_GM000807, JX_bin_8_GM001657